Reactions with no subsystem in an organism or community that the file does not name (part 2 of 10)
Subsystem of finalNodulatedPlantAPR21 (diCenzo-Lab/011_2023_Soybean_FBA), a genome-scale metabolic model of an organism or community that the file does not name. It holds 1427 reactions and 5186 genes.

- Leave_2-KETOGLUTARATE + Leave_L-ALPHA-ALANINE ⇌ Leave_GLT + Leave_PYRUVATE in the cytosol. Leave R ALANINE-AMINOTRANSFERASE-RXN c, encoded by Leave_GN7V-46060 or Leave_GN7V-51425 or Leave_GN7V-59124 or Leave_GN7V-53081 or Leave_GN7V-64082 or Leave_GN7V-42853.
- Leave_PROTON + Leave_PYRUVATE → Leave_ACETALD + Leave_CARBON-DIOXIDE in the cytosol. Leave R RXN-6161 c, no gene assigned.
- Leave_ACETALD + Leave_NADP + Leave_WATER → Leave_ACET + Leave_NADPH + 2 Leave_PROTON in the cytosol. Leave R RXN0-3962 c, no gene assigned.
- Leave_ATP + Leave_PHE-tRNAs + Leave_PHE + Leave_PROTON → Leave_AMP + Leave_Charged-PHE-tRNAs + Leave_PPI in the cytosol. Leave R PHENYLALANINE--TRNA-LIGASE-RXN c, encoded by Leave_GN7V-44048 or Leave_GN7V-49842 or Leave_GN7V-52330 or Leave_GN7V-53020 or Leave_GN7V-53098 or Leave_GN7V-53805 or Leave_GN7V-60526 or Leave_GN7V-61170 or Leave_GN7V-63865.
- Leave_ATP + Leave_GLT + Leave_NADPH + Leave_PROTON → Leave_ADP + Leave L-GLUTAMATE GAMMA-SEMIALDEHYDE + Leave_NADP + Leave_Pi in the cytosol. Leave R PROLINE-MULTI c, no gene assigned.
- Leave L-DELTA1-PYRROLINE 5-CARBOXYLATE + Leave_PROTON + Leave_WATER ⇌ Leave L-GLUTAMATE GAMMA-SEMIALDEHYDE in the cytosol. Leave R SPONTPRO-RXN c, no gene assigned.
- Leave_MAL + Leave_NADP → Leave_CARBON-DIOXIDE + Leave_NADPH + Leave_PYRUVATE in the cytosol. Leave R MALIC-NADP-RXN c, encoded by Leave_GN7V-66052 or Leave_GN7V-42245 or Leave_GN7V-44256 or Leave_GN7V-51054 or Leave_GN7V-52713 or Leave_GN7V-53121 or Leave_GN7V-54579 or Leave_GN7V-54855 or Leave_GN7V-56733 or Leave_GN7V-57208 or Leave_GN7V-57420 or Leave_GN7V-58296 or Leave_GN7V-62030 or Leave_GN7V-63610.
- Leave_PYRUVATE + Leave_SER ⇌ Leave_L-ALPHA-ALANINE + Leave_OH-PYR in the cytosol. Leave R SERINE--PYRUVATE-AMINOTRANSFERASE-RXN c, encoded by Leave_GN7V-59731 or Leave_GN7V-45255 or Leave_GN7V-56967.
- 0.25 Leave_ATP + Leave_L-ALPHA-ALANINE + 0.25 Root_ATP → 0.25 Leave_ADP + 0.25 Leave_PROTON + 0.25 Leave_Pi + 0.25 Root_ADP + Root_L-ALPHA-ALANINE + 0.25 Root_PROTON + 0.25 Root_Pi in the cytosol. TSR_L-ALPHA-ALANINE, no gene assigned.
- Leave L-DELTA1-PYRROLINE 5-CARBOXYLATE + Leave_NADPH + 2 Leave_PROTON → Leave_NADP + Leave_PRO in the cytosol. Leave R PYRROLINECARBREDUCT-RXN-NADP c, encoded by Leave_GN7V-47126 or Leave_GN7V-56268.
- 0.25 Leave_ATP + Leave_PRO + 0.25 Root_ATP → 0.25 Leave_ADP + 0.25 Leave_PROTON + 0.25 Leave_Pi + 0.25 Root_ADP + 0.25 Root_PROTON + Root_PRO + 0.25 Root_Pi in the cytosol. TSR_PRO, no gene assigned.
- 2 Leave_DIMETHYL-D-RIBITYL-LUMAZINE + Leave_PROTON → Leave_AMINO-RIBOSYLAMINO-1H-3H-PYR-DIONE + Leave_RIBOFLAVIN in the cytosol. Leave R RIBOFLAVIN-SYN-RXN c, encoded by Leave_GN7V-47520.
- Leave_ATP + Leave_RIBOFLAVIN → Leave_ADP + Leave_FMN + Leave_PROTON in the cytosol. Leave R RIBOFLAVINKIN-RXN c, encoded by Leave_GN7V-66200 or Leave_GN7V-43474 or Leave_GN7V-48160 or Leave_GN7V-49717 or Leave_GN7V-52331.
- Leave_DIAMINO-OH-PHOSPHORIBOSYLAMINO-PYR + Leave_PROTON + Leave_WATER → Leave_AMMONIUM + Leave_CPD-602 in the cytosol. Leave R RIBOFLAVINSYNDEAM-RXN c, encoded by Leave_GN7V-53103 or Leave_GN7V-55057.
- Leave_CPD-602 + Leave_NADPH + Leave_PROTON → Leave_CPD-1086 + Leave_NADP in the cytosol. Leave R RIBOFLAVINSYNREDUC-RXN c, encoded by Leave_GN7V-58097 or Leave_GN7V-55881.
- Leave_CPD-1086 + Leave_WATER → Leave_AMINO-RIBOSYLAMINO-1H-3H-PYR-DIONE + Leave_Pi in the cytosol. Leave R RIBOPHOSPHAT-RXN c, no gene assigned.
- Leave_AMINO-RIBOSYLAMINO-1H-3H-PYR-DIONE + Leave_DIHYDROXY-BUTANONE-P → Leave_DIMETHYL-D-RIBITYL-LUMAZINE + Leave_PROTON + Leave_Pi + 2 Leave_WATER in the cytosol. Leave R LUMAZINESYN-RXN c, encoded by Leave_GN7V-53471.
- Leave_NADPH + Leave_P-COUMAROYL-COA + Leave_PROTON → Leave_CO-A + Leave_COUMARALDEHYDE + Leave_NADP in the cytosol. Leave R RXN-1101 c, no gene assigned.
- Leave_COUMARALDEHYDE + Leave_NADPH + Leave_PROTON → Leave_COUMARYL-ALCOHOL + Leave_NADP in the cytosol. Leave R RXN-1102 c, no gene assigned.
- Leave_METHYLENE-THF + Leave_NADP → Leave_5-10-METHENYL-THF + Leave_NADPH in the cytosol. Leave R METHYLENETHFDEHYDROG-NADP-RXN c, encoded by Leave_GN7V-54231 or Leave_GN7V-63140 or Leave_GN7V-48615 or Leave_GN7V-54620 or Leave_GN7V-60292 or Leave_GN7V-53465 or Leave_GN7V-47234 or Leave_GN7V-53150.
- Leave_5-10-METHENYL-THF + Leave_WATER → Leave_10-FORMYL-THF + Leave_PROTON in the cytosol. Leave R METHENYLTHFCYCLOHYDRO-RXN c, encoded by Leave_GN7V-63140 or Leave_GN7V-60292 or Leave_GN7V-54620 or Leave_GN7V-54231 or Leave_GN7V-53465 or Leave_GN7V-53150 or Leave_GN7V-48615 or Leave_GN7V-47234 or Leave_GN7V-47234 or Leave_GN7V-48615 or Leave_GN7V-53150 or Leave_GN7V-53465 or Leave_GN7V-54231 or Leave_GN7V-54620 or Leave_GN7V-60292 or Leave_GN7V-63140.
- Leave_COUMARATE + Leave_NADPH + Leave_OXYGEN-MOLECULE + Leave_PROTON → Leave_CPD-676 + Leave_NADP + Leave_WATER in the cytosol. Leave R RXN-1103 c, no gene assigned.
- Leave_4-AMINO-BUTYRALDEHYDE + Leave_NAD + Leave_WATER → Leave_4-AMINO-BUTYRATE + Leave_NADH + 2 Leave_PROTON in the cytosol. Leave R AMINOBUTDEHYDROG-RXN c, encoded by Leave_GN7V-64493 or Leave_GN7V-50376 or Leave_GN7V-48797.
- Leave_CPD1F-130 + Leave_NADH + Leave_OXYGEN-MOLECULE + Leave_PROTON → Leave_CPD1F-131 + Leave_NAD + Leave_WATER in the cytosol. Leave R RXN-7978-NAD c, encoded by Leave_GN7V-65084 or Leave_GN7V-65254 or Leave_GN7V-40637 or Leave_GN7V-42136 or Leave_GN7V-52084 or Leave_GN7V-52462 or Leave_GN7V-52835 or Leave_GN7V-55112 or Leave_GN7V-55376 or Leave_GN7V-55781 or Leave_GN7V-59812 or Leave_GN7V-62904 or Leave_GN7V-64166.
- Leave_ATP + 2 Leave_WATER → Leave_AMP + 2 Leave_PROTON + 2 Leave_Pi in the cytosol. Leave R APYRASE-RXN c, encoded by Leave_GN7V-45860 or Leave_GN7V-61299 or Leave_GN7V-61016 or Leave_GN7V-63180 or Leave_GN7V-52817 or Leave_GN7V-43746 or Leave_GN7V-52917.
- Leave_FERULOYL-COA + Leave_NADPH + Leave_PROTON → Leave_CO-A + Leave_CONIFERYL-ALDEHYDE + Leave_NADP in the cytosol. Leave R RXN-1106 c, encoded by Leave_GN7V-64188.
- Leave_CPD-6082 + Leave_NADP + Leave_WATER → Leave_B-ALANINE + Leave_NADPH + 2 Leave_PROTON in the cytosol. Leave R RXN-6382-NADP c, no gene assigned.
- Leave_NADPH + Leave_PROTON + Leave_SINAPALDEHYDE → Leave_NADP + Leave_SINAPYL-ALCOHOL in the cytosol. Leave R RXN-1125 c, no gene assigned.
- Leave_L-ARABINOSE + Leave_NADPH + Leave_PROTON ⇌ Leave_L-ARABITOL + Leave_NADP in the cytosol. Leave R RXN-8772 c, no gene assigned.
- Leave_NADP + Leave_XYLITOL ⇌ Leave_D-Xylopyranose + Leave_NADPH + Leave_PROTON in the cytosol. Leave R RXN-8773 c, no gene assigned.
- Leave_CONIFERYL-ALDEHYDE + Leave_NADPH + Leave_OXYGEN-MOLECULE + Leave_PROTON → Leave_5-HYDROXY-CONIFERALDEHYDE + Leave_NADP + Leave_WATER in the cytosol. Leave R RXN-1142 c, encoded by Leave_GN7V-58822 or Leave_GN7V-50977 or Leave_GN7V-59826 or Leave_GN7V-62059 or Leave_GN7V-51657 or Leave_GN7V-62403 or Leave_GN7V-55351 or Leave_GN7V-53872 or Leave_GN7V-49962 or Leave_GN7V-50513.
- Leave_ATP + Leave_GLN + Leave_L-ASPARTATE + Leave_WATER → Leave_AMP + Leave_ASN + Leave_GLT + Leave_PPI + Leave_PROTON in the cytosol. Leave R ASNSYNB-RXN c, encoded by Leave_GN7V-64627 or Leave_GN7V-65032 or Leave_GN7V-45656 or Leave_GN7V-47939 or Leave_GN7V-52289 or Leave_GN7V-53237 or Leave_GN7V-56809 or Leave_GN7V-60301 or Leave_GN7V-62859.
- Leave_ASN + 0.25 Leave_ATP + 0.25 Root_ATP → 0.25 Leave_ADP + 0.25 Leave_PROTON + 0.25 Leave_Pi + 0.25 Root_ADP + Root_ASN + 0.25 Root_PROTON + 0.25 Root_Pi in the cytosol. TSR_ASN, no gene assigned.
- Leave_CONIFERYL-ALDEHYDE + Leave_NADPH + Leave_PROTON → Leave_CONIFERYL-ALCOHOL + Leave_NADP in the cytosol. Leave R RXN-11654 c, encoded by Leave_GN7V-46431 or Leave_GN7V-62970 or Leave_GN7V-55687 or Leave_GN7V-54735 or Leave_GN7V-54384 or Leave_GN7V-41932.
- Leave_CPD-2961 + Leave_NADP → Leave_CARBON-DIOXIDE + Leave_NADPH + Leave_RIBULOSE-5P in the cytosol. Leave R RXN-9952 c, encoded by Leave_GN7V-49806 or Leave_GN7V-62523 or Leave_GN7V-52307 or Leave_GN7V-43181 or Leave_GN7V-41617.
- Leave_RIBULOSE-5P → Leave_DIHYDROXY-BUTANONE-P + Leave_FORMATE + Leave_PROTON in the cytosol. Leave R DIOHBUTANONEPSYN-RXN c, encoded by Leave_GN7V-48339 or Leave_GN7V-48704 or Leave_GN7V-59525 or Leave_GN7V-44009 or Leave_GN7V-46614 or Leave_GN7V-64257 or Leave_GN7V-63317.
- Leave_CPD1F-130 + 2 Leave_NADPH + 2 Leave_OXYGEN-MOLECULE + 2 Leave_PROTON → Leave_CPD1F-133 + 2 Leave_NADP + 2 Leave_WATER in the cytosol. Leave R RXN-13193-NADP c, encoded by Leave_GN7V-65084 or Leave_GN7V-65254 or Leave_GN7V-64166 or Leave_GN7V-55112 or Leave_GN7V-52835 or Leave_GN7V-40637 or Leave_GN7V-42136 or Leave_GN7V-52084 or Leave_GN7V-52462 or Leave_GN7V-55376 or Leave_GN7V-55781 or Leave_GN7V-59812 or Leave_GN7V-62904.
- Leave_DCTP + Leave_WATER → Leave_DCMP + Leave_PPI + Leave_PROTON in the cytosol. Leave R DCTP-PYROPHOSPHATASE-RXN c, encoded by Leave_GN7V-66866 or Leave_GN7V-48490 or Leave_GN7V-50999 or Leave_GN7V-53381 or Leave_GN7V-57829 or Leave_GN7V-58275 or Leave_GN7V-60236 or Leave_GN7V-61116.
- Leave_CPD-16013 + Leave_PROTON + Leave_WATER → Leave_2-OXOBUTANOATE + Leave_AMMONIUM in the cytosol. Leave R RXN-15123 c, no gene assigned.
- Leave_CPD-16015 + Leave_PROTON + Leave_WATER → Leave_AMMONIUM + Leave_PYRUVATE in the cytosol. Leave R RXN-15127 c, encoded by Leave_GN7V-64685 or Leave_GN7V-65708 or Leave_GN7V-65952 or Leave_GN7V-66224.
- Leave_CPD-412 + Leave_NADPH + Leave_OXYGEN-MOLECULE + Leave_PROTON → Leave_CAFFEOYLSHIKIMATE + Leave_NADP + Leave_WATER in the cytosol. Leave R RXN-2581 c, no gene assigned.
- Leave_DUTP + Leave_WATER → Leave_DUMP + Leave_PPI + Leave_PROTON in the cytosol. Leave R DUTP-PYROP-RXN c, encoded by Leave_GN7V-45724 or Leave_GN7V-64092.
- 4 Leave_ASCORBATE + Leave_OXYGEN-MOLECULE + 4 Leave_PROTON → 4 Leave_CPD-318 + 2 Leave_WATER in the cytosol. Leave R RXN-3541 c, encoded by Leave_GN7V-57447 or Leave_GN7V-64865 or Leave_GN7V-65132 or Leave_GN7V-65763 or Leave_GN7V-67081 or Leave_GN7V-41165 or Leave_GN7V-43327 or Leave_GN7V-44413 or Leave_GN7V-44943 or Leave_GN7V-46078 or Leave_GN7V-46284 or Leave_GN7V-46719 or Leave_GN7V-46888 or Leave_GN7V-47961 or Leave_GN7V-48323 or Leave_GN7V-50015 or Leave_GN7V-50126 or Leave_GN7V-50339 or Leave_GN7V-50827 or Leave_GN7V-51494 or Leave_GN7V-54886 or Leave_GN7V-56941 or Leave_GN7V-57451 or Leave_GN7V-58255 or Leave_GN7V-58366 or Leave_GN7V-58802 or Leave_GN7V-59112 or Leave_GN7V-59662 or Leave_GN7V-60330 or Leave_GN7V-61726 or Leave_GN7V-62304.
- Leave_FRUCTOSE-16-DIPHOSPHATE + Leave_WATER → Leave_FRUCTOSE-6P + Leave_Pi in the cytosol. Leave R F16BDEPHOS-RXN c, encoded by Leave_GN7V-43841 or Leave_GN7V-49780 or Leave_GN7V-49814 or Leave_GN7V-52888 or Leave_GN7V-54730 or Leave_GN7V-62771 or Leave_GN7V-62893 or Leave_GN7V-63361 or Leave_GN7V-63932.
- Leave_ATP + Leave_FRUCTOSE-6P → Leave_ADP + Leave_FRUCTOSE-16-DIPHOSPHATE + Leave_PROTON in the cytosol. Leave R 6PFRUCTPHOS-RXN c, encoded by Leave_GN7V-65207 or Leave_GN7V-65792 or Leave_GN7V-66059 or Leave_GN7V-66538 or Leave_GN7V-66593 or Leave_GN7V-66703 or Leave_GN7V-42242 or Leave_GN7V-44356 or Leave_GN7V-45920 or Leave_GN7V-46025 or Leave_GN7V-46497 or Leave_GN7V-46717 or Leave_GN7V-47824 or Leave_GN7V-48632 or Leave_GN7V-50393 or Leave_GN7V-52061 or Leave_GN7V-52451 or Leave_GN7V-52576 or Leave_GN7V-52637 or Leave_GN7V-55844 or Leave_GN7V-56956 or Leave_GN7V-58595 or Leave_GN7V-62507.
- Leave_DTDP-DEOH-DEOXY-GLUCOSE + Leave_NADPH + Leave_PROTON → Leave_DTDP-RHAMNOSE + Leave_NADP in the cytosol. Leave R RXN-5461 c, encoded by Leave_GN7V-50085 or Leave_GN7V-49040 or Leave_GN7V-63844.
- Leave_DTDP-RHAMNOSE + Leave_NAD → Leave_DTDP-DEOH-DEOXY-GLUCOSE + Leave_NADH + Leave_PROTON in the cytosol. Leave R DTDPRHAMSYNTHMULTI-RXN c, encoded by Leave_GN7V-50085 or Leave_GN7V-49040 or Leave_GN7V-63844.
- Leave_CPD1F-131 + Leave_NADH + Leave_OXYGEN-MOLECULE + Leave_PROTON → Leave_CPD1F-133 + Leave_NAD + Leave_WATER in the cytosol. Leave R RXN-7979-NAD c, encoded by Leave_GN7V-65084 or Leave_GN7V-65254 or Leave_GN7V-40637 or Leave_GN7V-42136 or Leave_GN7V-52084 or Leave_GN7V-52462 or Leave_GN7V-52835 or Leave_GN7V-55112 or Leave_GN7V-55376 or Leave_GN7V-55781 or Leave_GN7V-59812 or Leave_GN7V-62904 or Leave_GN7V-64166.
- Leave_CPD-11281 + Leave_OXYGEN-MOLECULE + Leave_WATER → Leave_GLUTATHIONE + 2 Leave_PROTON + Leave_SO3 in the cytosol. Leave R FESGSHTHIO-RXN c, encoded by Leave_GN7V-55258 or Leave_GN7V-50524.
- Leave_CPD-663 + Leave_NADPH + Leave_PROTON → Leave_NADP + Leave_UDP-L-RHAMNOSE in the cytosol. Leave R RXN-5481 c, encoded by Leave_GN7V-50085 or Leave_GN7V-49040 or Leave_GN7V-63844.
- Leave_CPD-1825 + Leave_PROTON + Leave_UTP → Leave_CPD-12513 + Leave_PPI in the cytosol. Leave R RXN-7401 c, encoded by Leave_GN7V-61156 or Leave_GN7V-58655.
- Leave_CPD-12513 ⇌ Leave_UDP-D-XYLOSE in the cytosol. Leave R UDP-ARABINOSE-4-EPIMERASE-RXN c, encoded by Leave_GN7V-51861 or Leave_GN7V-44486 or Leave_GN7V-48770 or Leave_GN7V-63619 or Leave_GN7V-53848 or Leave_GN7V-48594 or Leave_GN7V-64964.
- Leave_UDP-D-XYLOSE → Leave_PROTON + Leave_UDP + Leave_XYLAN in the cytosol. Leave R RXN-9104 c, encoded by Leave_GN7V-45341 or Leave_GN7V-44736 or Leave_GN7V-60189 or Leave_GN7V-44189 or Leave_GN7V-56954 or Leave_GN7V-61783 or Leave_GN7V-51438 or Leave_GN7V-59602 or Leave_GN7V-50637 or Leave_GN7V-53323 or Leave_GN7V-52832 or Leave_GN7V-45176 or Leave_GN7V-44174 or Leave_GN7V-64639 or Leave_GN7V-64750 or Leave_GN7V-64851 or Leave_GN7V-65515 or Leave_GN7V-65524 or Leave_GN7V-66314 or Leave_GN7V-66429 or Leave_GN7V-66550 or Leave_GN7V-66721 or Leave_GN7V-66723 or Leave_GN7V-67063 or Leave_GN7V-47195.
- Leave_FRU + Leave_UDP-GLUCOSE ⇌ Leave_PROTON + Leave_SUCROSE + Leave_UDP in the cytosol. Leave R SUCROSE-SYNTHASE-RXN c, encoded by Leave_GN7V-40536 or Leave_GN7V-45788 or Leave_GN7V-52256 or Leave_GN7V-53194 or Leave_GN7V-56389 or Leave_GN7V-58245 or Leave_GN7V-60190 or Leave_GN7V-60612 or Leave_GN7V-60904.
- Leave_CPD-458 + Leave_SUCROSE → Leave_CPD-1099 + Leave_MYO-INOSITOL in the cytosol. Leave R 2.4.1.82-RXN c, encoded by Leave_GN7V-44713 or Leave_GN7V-56735 or Leave_GN7V-58657 or Leave_GN7V-54089 or Leave_GN7V-56545 or Leave_GN7V-55550 or Leave_GN7V-48268 or Leave_GN7V-53410 or Leave_GN7V-48532 or Leave_GN7V-53469 or Leave_GN7V-52423 or Leave_GN7V-60720 or Leave_GN7V-58740.
- Leave_CPD-14553 + Leave_MYO-INOSITOL → Leave_CPD-458 + Leave_PROTON + Leave_UDP in the cytosol. Leave R 2.4.1.123-RXN c, encoded by Leave_GN7V-41491 or Leave_GN7V-54639 or Leave_GN7V-56099 or Leave_GN7V-57058 or Leave_GN7V-58483 or Leave_GN7V-62267 or Leave_G-9692.
- Leave_ATP + Leave_UDP → Leave_ADP + Leave_UTP in the cytosol. Leave R UDPKIN-RXN c, encoded by Leave_GN7V-52215 or Leave_GN7V-45814 or Leave_GN7V-63860 or Leave_GN7V-56959.
- Leave_ATP + Leave_CMP ⇌ Leave_ADP + Leave_CDP in the cytosol. Leave R CMPKI-RXN c, encoded by Leave_GN7V-54701 or Leave_GN7V-57850.
- Leave_CDP + Leave_Red-Thioredoxin → Leave_DCDP + Leave_Ox-Thioredoxin + Leave_WATER in the cytosol. Leave R CDPREDUCT-RXN c, no gene assigned.
- Leave_NADPH + Leave_Ox-Thioredoxin + Leave_PROTON → Leave_NADP + Leave_Red-Thioredoxin in the cytosol. Leave R THIOREDOXIN-REDUCT-NADPH-RXN c, encoded by Leave_GN7V-64635 or Leave_GN7V-64636 or Leave_GN7V-64666 or Leave_GN7V-64676 or Leave_GN7V-64686 or Leave_GN7V-64719 or Leave_GN7V-64796 or Leave_GN7V-64841 or Leave_GN7V-64945 or Leave_GN7V-64950 or Leave_GN7V-64988 or Leave_GN7V-65030 or Leave_GN7V-65094 or Leave_GN7V-65101 or Leave_GN7V-65148 or Leave_GN7V-65172 or Leave_GN7V-65214 or Leave_GN7V-65273 or Leave_GN7V-65547 or Leave_GN7V-65633 or Leave_GN7V-65636 or Leave_GN7V-65643 or Leave_GN7V-65802 or Leave_GN7V-65932 or Leave_GN7V-66185 or Leave_GN7V-66237 or Leave_GN7V-66247 or Leave_GN7V-66304 or Leave_GN7V-66342 or Leave_GN7V-66343 or Leave_GN7V-66425 or Leave_GN7V-66467 or Leave_GN7V-66568 or Leave_GN7V-66581 or Leave_GN7V-66756 or Leave_GN7V-66969 or Leave_GN7V-66972 or Leave_GN7V-66975 or Leave_GN7V-66977 or Leave_GN7V-66980 or Leave_GN7V-67137 or Leave_GN7V-67183 or Leave_GN7V-67243 or Leave_GN7V-67259 or Leave_GN7V-67285 or Leave_GN7V-49442 or Leave_GN7V-55616 or Leave_GN7V-58351 or Leave_GN7V-63644 or Leave_GN7V-64289.
- Leave_Red-Thioredoxin + Leave_UDP → Leave_DUDP + Leave_Ox-Thioredoxin + Leave_WATER in the cytosol. Leave R UDPREDUCT-RXN c, no gene assigned.
- Leave_FUM + Leave_WATER → Leave_MAL in the cytosol. Leave R FUMHYDR-RXN c, encoded by Leave_GN7V-66579 or Leave_GN7V-57502 or Leave_GN7V-60779 or Leave_GN7V-63142.
- Leave_GLC-6-P + Leave_WATER → Leave_GLC + Leave_Pi in the cytosol. Leave R GLUCOSE-6-PHOSPHATASE-RXN c, encoded by Leave_GN7V-42958.
- Leave_ALPHA-GLUCOSE ⇌ Leave_GLC in the cytosol. Leave R ALDOSE-1-EPIMERASE-RXN c, encoded by Leave_GN7V-45980 or Leave_GN7V-45849 or Leave_GN7V-51746 or Leave_GN7V-45616 or Leave_GN7V-61396 or Leave_GN7V-50779 or Leave_GN7V-56849 or Leave_GN7V-44663 or Leave_GN7V-47563 or Leave_GN7V-51415 or Leave_GN7V-42235.
- Leave_GLC ⇌ Leave_FRU in the cytosol. Leave R GLUCISOM-RXN c, no gene assigned.
- Leave_GDP-MANNOSE + Leave_Pi → Leave_GDP + Leave_MANNOSE-1P + Leave_PROTON in the cytosol. Leave R MANNPGUANYLTRANGDP-RXN c, encoded by Leave_GN7V-64368 or Leave_GN7V-42813 or Leave_GN7V-51872 or Leave_GN7V-60188 or Leave_GN7V-53871 or Leave_GN7V-53190.
- Leave_CPD1F-130 + Leave_NADPH + Leave_OXYGEN-MOLECULE + Leave_PROTON → Leave_CPD1F-131 + Leave_NADP + Leave_WATER in the cytosol. Leave R RXN-7978-NADP c, encoded by Leave_GN7V-65084 or Leave_GN7V-65254 or Leave_GN7V-40637 or Leave_GN7V-42136 or Leave_GN7V-52084 or Leave_GN7V-52462 or Leave_GN7V-52835 or Leave_GN7V-55112 or Leave_GN7V-55376 or Leave_GN7V-55781 or Leave_GN7V-59812 or Leave_GN7V-62904 or Leave_GN7V-64166.
- Leave_GLN + Leave_WATER → Leave_AMMONIUM + Leave_GLT in the cytosol. Leave R GLUTAMIN-RXN c, encoded by Leave_GN7V-62829 or Leave_GN7V-62090 or Leave_GN7V-61857 or Leave_GN7V-43205 or Leave_GN7V-64537 or Leave_GN7V-64627 or Leave_GN7V-65032 or Leave_GN7V-65751 or Leave_GN7V-65991 or Leave_GN7V-41274 or Leave_GN7V-42050 or Leave_GN7V-43803 or Leave_GN7V-44377 or Leave_GN7V-45656 or Leave_GN7V-46118 or Leave_GN7V-47631 or Leave_GN7V-47785 or Leave_GN7V-47939 or Leave_GN7V-48118 or Leave_GN7V-49924 or Leave_GN7V-52289 or Leave_GN7V-53237 or Leave_GN7V-56809 or Leave_GN7V-60301 or Leave_GN7V-62859.
- Leave_2-KETOGLUTARATE + Leave_L-ASPARTATE ⇌ Leave_GLT + Leave OXALACETIC ACID in the cytosol. Leave R ASPAMINOTRANS-RXN c, encoded by Leave_GN7V-55492 or Leave_GN7V-63780 or Leave_GN7V-48344 or Leave_GN7V-50509 or Leave_GN7V-62172 or Leave_GN7V-48800 or Leave_GN7V-43846 or Leave_GN7V-49869 or Leave_GN7V-49377 or Leave_GN7V-47897 or Leave_GN7V-47759 or Leave_GN7V-47635 or Leave_GN7V-61625 or Leave_GN7V-50050 or Leave_GN7V-42854 or Leave_GN7V-64674.
- Leave_2-KETOGLUTARATE + Leave_VAL ⇌ Leave_2-KETO-ISOVALERATE + Leave_GLT in the cytosol. Leave R BRANCHED-CHAINAMINOTRANSFERVAL-RXN c, encoded by Leave_GN7V-55135 or Leave_GN7V-61045.
- 0.25 Leave_ATP + Leave_GLT + 0.25 Root_ATP → 0.25 Leave_ADP + 0.25 Leave_PROTON + 0.25 Leave_Pi + 0.25 Root_ADP + Root_GLT + 0.25 Root_PROTON + 0.25 Root_Pi in the cytosol. TSR_GLT, no gene assigned.
- Leave_CPD1F-131 + Leave_NADPH + Leave_OXYGEN-MOLECULE + Leave_PROTON → Leave_CPD1F-133 + Leave_NADP + Leave_WATER in the cytosol. Leave R RXN-7979-NADP c, encoded by Leave_GN7V-65084 or Leave_GN7V-65254 or Leave_GN7V-40637 or Leave_GN7V-42136 or Leave_GN7V-52084 or Leave_GN7V-52462 or Leave_GN7V-52835 or Leave_GN7V-55112 or Leave_GN7V-55376 or Leave_GN7V-55781 or Leave_GN7V-59812 or Leave_GN7V-62904 or Leave_GN7V-64166.
- Leave_GTP + 3 Leave_WATER → Leave_DIAMINO-OH-PHOSPHORIBOSYLAMINO-PYR + Leave_FORMATE + Leave_PPI + 2 Leave_PROTON in the cytosol. Leave R GTP-CYCLOHYDRO-II-RXN c, encoded by Leave_GN7V-44103 or Leave_GN7V-44009 or Leave_GN7V-46614 or Leave_GN7V-48339 or Leave_GN7V-48704 or Leave_GN7V-59525 or Leave_GN7V-63317 or Leave_GN7V-64257.
- 4 Leave_IRON(II) + Leave_OXYGEN-MOLECULE + 4 Leave_PROTON → 4 Leave_IRON(III) + 2 Leave_WATER in the cytosol. Leave R RXN0-1483 c, encoded by Leave_GN7V-41591 or Leave_GN7V-43350 or Leave_GN7V-43379 or Leave_GN7V-45771 or Leave_GN7V-49568 or Leave_GN7V-51568 or Leave_GN7V-53833 or Leave_GN7V-54857 or Leave_GN7V-55031 or Leave_GN7V-55789 or Leave_GN7V-56301 or Leave_GN7V-59599 or Leave_GN7V-63976 or Leave_GN7V-64348.
- Leave_ASCORBATE + Leave_IRON(III) → Leave_CPD-318 + Leave_IRON(II) in the cytosol. Leave R RXN-15598 c, encoded by Leave_GN7V-64707 or Leave_GN7V-64928 or Leave_GN7V-65229 or Leave_GN7V-65497 or Leave_GN7V-65854 or Leave_GN7V-65857 or Leave_GN7V-66020 or Leave_GN7V-66801 or Leave_GN7V-67016 or Leave_GN7V-67167 or Leave_GN7V-67188.
- 2 Leave_IRON(II) + 2 Leave_OXYGEN-MOLECULE → 2 Leave_IRON(III) + 2 Leave_SUPER-OXIDE in the cytosol. Leave R RXN-12541 c, no gene assigned.
- 2 Leave_PROTON + 2 Leave_SUPER-OXIDE → Leave_HYDROGEN-PEROXIDE + Leave_OXYGEN-MOLECULE in the cytosol. Leave R SUPEROX-DISMUT-RXN c, encoded by Leave_GN7V-44609 or Leave_GN7V-45494 or Leave_GN7V-46596 or Leave_GN7V-47450 or Leave_GN7V-48220 or Leave_GN7V-53680 or Leave_GN7V-56310 or Leave_GN7V-56419 or Leave_GN7V-58175 or Leave_GN7V-59212 or Leave_GN7V-60028 or Leave_GN7V-60793 or Leave_GN7V-63353.
- Leave_OXYGEN-MOLECULE + Leave_PYRIDOXINE-5P → Leave_HYDROGEN-PEROXIDE + Leave PYRIDOXAL PHOSPHATE in the cytosol. Leave R PNPOXI-RXN c, encoded by Leave_GN7V-65459 or Leave_GN7V-66152 or Leave_GN7V-51722.
- Leave_CPD-85 + Leave_OXYGEN-MOLECULE → Leave_CPD-479 + Leave_FORMATE + Leave_PROTON in the cytosol. Leave R R147-RXN c, encoded by Leave_GN7V-58414 or Leave_GN7V-62057 or Leave_GN7V-43457 or Leave_GN7V-46096 or Leave_GN7V-53498.
- Leave_NADPH + Leave_OH-PYR + Leave_PROTON → Leave_GLYCERATE + Leave_NADP in the cytosol. Leave R RXN0-300 c, encoded by Leave_GN7V-45870.
- Leave_PROTON + Leave_S-ADENOSYLMETHIONINE → Leave_CARBON-DIOXIDE + Leave_S-ADENOSYLMETHIONINAMINE in the cytosol. Leave R SAMDECARB-RXN c, encoded by Leave_GN7V-40680 or Leave_GN7V-43102 or Leave_GN7V-54396 or Leave_GN7V-55877 or Leave_GN7V-56029 or Leave_GN7V-57214 or Leave_GN7V-57909 or Leave_GN7V-61051 or Leave_GN7V-63098.
- Leave_PUTRESCINE + Leave_S-ADENOSYLMETHIONINAMINE → Leave_5-METHYLTHIOADENOSINE + Leave_PROTON + Leave_SPERMIDINE in the cytosol. Leave R SPERMIDINESYN-RXN c, encoded by Leave_GN7V-65308 or Leave_GN7V-65683 or Leave_GN7V-41413 or Leave_GN7V-42307 or Leave_GN7V-42559 or Leave_GN7V-44195 or Leave_GN7V-48090 or Leave_GN7V-48134 or Leave_GN7V-49302 or Leave_GN7V-51363 or Leave_GN7V-52730 or Leave_GN7V-53492 or Leave_GN7V-56283 or Leave_GN7V-57492 or Leave_GN7V-58551 or Leave_GN7V-62656.
- Leave_OXYGEN-MOLECULE + Leave_SPERMIDINE + Leave_WATER → Leave_CPD-6082 + Leave_HYDROGEN-PEROXIDE + Leave_PUTRESCINE in the cytosol. Leave R RXN-12089 c, encoded by Leave_GN7V-57491 or Leave_GN7V-57836 or Leave_GN7V-59157 or Leave_GN7V-56338 or Leave_GN7V-44932 or Leave_GN7V-43756 or Leave_GN7V-49764 or Leave_GN7V-60976 or Leave_GN7V-60836 or Leave_GN7V-47911 or Leave_GN7V-53484 or Leave_GN7V-41254 or Leave_GN7V-53025 or Leave_GN7V-40510 or Leave_GN7V-58466 or Leave_GN7V-46016 or Leave_GN7V-62231 or Leave_GN7V-59659 or Leave_GN7V-48571 or Leave_GN7V-60367 or Leave_GN7V-59372 or Leave_GN7V-64417.
- Leave_CPD-6082 + Leave_NAD + Leave_WATER → Leave_B-ALANINE + Leave_NADH + 2 Leave_PROTON in the cytosol. Leave R RXN-12332 c, encoded by Leave_GN7V-50376 or Leave_GN7V-48797.
- Leave_ATP + Leave_PROTON + Leave_SER-tRNAs + Leave_SER → Leave_AMP + Leave_Charged-SER-tRNAs + Leave_PPI in the cytosol. Leave R SERINE--TRNA-LIGASE-RXN c, encoded by Leave_GN7V-56926 or Leave_GN7V-44638 or Leave_GN7V-43547 or Leave_GN7V-42738.
- Leave_ATP + Leave_PROTON + Leave_SULFATE → Leave_APS + Leave_PPI in the cytosol. Leave R SULFATE-ADENYLYLTRANS-RXN c, encoded by Leave_GN7V-45513 or Leave_GN7V-49196 or Leave_GN7V-48687 or Leave_GN7V-45934.
- Leave_AMINO-HYDROXYMETHYL-METHYLPYRIMIDINE-PP + Leave_PROTON + Leave_THZ-P → Leave_PPI + Leave_THIAMINE-P in the cytosol. Leave R THI-P-SYN-RXN c, encoded by Leave_GN7V-63291 or Leave_GN7V-44814 or Leave_GN7V-65539 or Leave_GN7V-66546 or Leave_GN7V-66623.
- Leave_THIAMINE-P + Leave_WATER → Leave_Pi + Leave_THIAMINE in the cytosol. Leave R RXNQT-4191 c, no gene assigned.
- Leave_THIAMINE + Leave_WATER → Leave_HMP + Leave_PROTON + Leave_THZ in the cytosol. Leave R THIAMINASE-RXN c, encoded by Leave_GN7V-65490 or Leave_GN7V-66638.
- Leave_ATP + Leave_PROTON + Leave_THR-tRNAs + Leave_THR → Leave_AMP + Leave_Charged-THR-tRNAs + Leave_PPI in the cytosol. Leave R THREONINE--TRNA-LIGASE-RXN c, encoded by Leave_GN7V-64580 or Leave_GN7V-45962 or Leave_GN7V-54521 or Leave_GN7V-55657 or Leave_GN7V-63665.
- Leave_CPD-674 + Leave_NADPH + Leave_OXYGEN-MOLECULE + Leave_PROTON → Leave_COUMARATE + Leave_NADP + Leave_WATER in the cytosol. Leave R TRANS-CINNAMATE-4-MONOOXYGENASE-RXN c, encoded by Leave_GN7V-61551 or Leave_GN7V-46708 or Leave_GN7V-58916 or Leave_GN7V-59177.
- Leave_ACETOACETYL-COA + Leave_ACETYL-COA + Leave_WATER → Leave_3-HYDROXY-3-METHYL-GLUTARYL-COA + Leave_CO-A + Leave_PROTON in the cytosol. Leave R HYDROXYMETHYLGLUTARYL-COA-SYNTHASE-RXN c, encoded by Leave_GN7V-65369 or Leave_GN7V-40939 or Leave_GN7V-46547 or Leave_GN7V-52676 or Leave_GN7V-54948 or Leave_GN7V-55225 or Leave_GN7V-55817.
- Leave_3-HYDROXY-3-METHYL-GLUTARYL-COA → Leave_3-KETOBUTYRATE + Leave_ACETYL-COA in the cytosol. Leave R HYDROXYMETHYLGLUTARYL-COA-LYASE-RXN c, encoded by Leave_GN7V-45265 or Leave_GN7V-53645 or Leave_GN7V-56523 or Leave_GN7V-61095 or Leave_GN7V-62477.
- Leave_ACETYL-COA + Leave_SER → Leave_ACETYLSERINE + Leave_CO-A in the cytosol. Leave R SERINE-O-ACETTRAN-RXN c, encoded by Leave_GN7V-44308 or Leave_GN7V-44907 or Leave_GN7V-51161 or Leave_GN7V-52357 or Leave_GN7V-53129 or Leave_GN7V-54891 or Leave_GN7V-55149 or Leave_GN7V-57443 or Leave_GN7V-62125 or Leave_GN7V-63283 or Leave_GN7V-63617 or Leave_GN7V-63880.
- Leave_ACETYLSERINE + Leave_HS → Leave_ACET + Leave_CYS + Leave_PROTON in the cytosol. Leave R ACSERLY-RXN c, encoded by Leave_GN7V-50667 or Leave_GN7V-42479 or Leave_GN7V-51730 or Leave_GN7V-63511 or Leave_GN7V-57535 or Leave_GN7V-44668 or Leave_GN7V-56155 or Leave_GN7V-49692 or Leave_GN7V-42488 or Leave_GN7V-63010 or Leave_GN7V-52588 or Leave_GN7V-63498 or Leave_GN7V-47216 or Leave_GN7V-42587 or Leave_GN7V-47574 or Leave_GN7V-54571 or Leave_GN7V-56201 or Leave_GN7V-48837 or Leave_GN7V-58988.
- Leave_ATP + Leave_PROTON + Leave_TRP-tRNAs + Leave_TRP → Leave_AMP + Leave_Charged-TRP-tRNAs + Leave_PPI in the cytosol. Leave R TRYPTOPHAN--TRNA-LIGASE-RXN c, encoded by Leave_GN7V-42404 or Leave_GN7V-49182 or Leave_GN7V-56499 or Leave_GN7V-58448.
- Leave_PROTON + Leave_UDP-GLUCURONATE → Leave_CARBON-DIOXIDE + Leave_UDP-D-XYLOSE in the cytosol. Leave R UDP-GLUCURONATE-DECARBOXYLASE-RXN c, encoded by Leave_GN7V-40664 or Leave_GN7V-44636 or Leave_GN7V-45271 or Leave_GN7V-45376 or Leave_GN7V-46065 or Leave_GN7V-46578 or Leave_GN7V-48249 or Leave_GN7V-49980 or Leave_GN7V-50932 or Leave_GN7V-51211 or Leave_GN7V-51216 or Leave_GN7V-51441 or Leave_GN7V-54157 or Leave_GN7V-56714 or Leave_GN7V-57525 or Leave_GN7V-57905 or Leave_GN7V-60780 or Leave_GN7V-61490 or Leave_GN7V-62779 or Leave_GN7V-63285 or Leave_GN7V-63500 or Leave_GN7V-64043.
- Leave_CPD-1091 + 2 Leave_PROTON + Leave_WATER → 2 Leave_AMMONIUM + Leave_CARBON-DIOXIDE + Leave_GLYOX in the cytosol. Leave R UREIDOGLYCOLATE-HYDROLASE-RXN c, encoded by Leave_GN7V-43624 or Leave_GN7V-47325 or Leave_GN7V-60603.
- Leave_ATP + Leave_PROTON + Leave_VAL-tRNAs + Leave_VAL → Leave_AMP + Leave_Charged-VAL-tRNAs + Leave_PPI in the cytosol. Leave R VALINE--TRNA-LIGASE-RXN c, encoded by Leave_GN7V-65895 or Leave_GN7V-52063 or Leave_GN7V-53764 or Leave_GN7V-54596 or Leave_GN7V-59146 or Leave_GN7V-61830.
- 0.25 Leave_ATP + 0.75 Leave_PROTON + 0.25 Root_ATP → 0.25 Leave_ADP + 0.25 Leave_Pi + 0.25 Root_ADP + 1.25 Root_PROTON + 0.25 Root_Pi in the cytosol. TSR_PROTON, no gene assigned.
- Leave_ATP + Leave_DADP ⇌ Leave_ADP + Leave_DATP in the cytosol. Leave R DADPKIN-RXN c, encoded by Leave_GN7V-45814 or Leave_GN7V-63860.
- Leave_ATP + Leave_DCDP ⇌ Leave_ADP + Leave_DCTP in the cytosol. Leave R DCDPKIN-RXN c, encoded by Leave_GN7V-45814 or Leave_GN7V-63860.
- Leave_ATP + Leave_DGDP ⇌ Leave_ADP + Leave_DGTP in the cytosol. Leave R DGDPKIN-RXN c, encoded by Leave_GN7V-45814 or Leave_GN7V-63860.
- Leave_ATP + Leave_TDP ⇌ Leave_ADP + Leave_TTP in the cytosol. Leave R DTDPKIN-RXN c, encoded by Leave_GN7V-45814 or Leave_GN7V-63860.
- Leave_ATP + Leave_TMP ⇌ Leave_ADP + Leave_TDP in the cytosol. Leave R DTMPKI-RXN c, encoded by Leave_GN7V-55791.
- Leave_ATP + Leave_G3P ⇌ Leave_ADP + Leave_DPG in the cytosol. Leave R PHOSGLYPHOS-RXN c, encoded by Leave_GN7V-41144 or Leave_GN7V-48188 or Leave_GN7V-48876 or Leave_GN7V-51855 or Leave_GN7V-54103 or Leave_GN7V-62886.
- Leave_ADP + Leave_WATER → Leave_AMP + Leave_PROTON + Leave_Pi in the cytosol. Leave R RXN-10862 c, encoded by Leave_GN7V-45860 or Leave_GN7V-61299 or Leave_GN7V-61016 or Leave_GN7V-63180 or Leave_GN7V-52817 or Leave_GN7V-43746 or Leave_GN7V-52917.
- Leave_GDP-L-GALACTOSE + Leave_Pi → Leave_CPDQT-4 + Leave_GDP + Leave_PROTON in the cytosol. Leave R RXNQT-4141 c, encoded by Leave_GN7V-42813 or Leave_GN7V-53190 or Leave_GN7V-53871 or Leave_GN7V-60188.
- Leave_CPDQT-4 + Leave_WATER → Leave_L-Galactopyranose + Leave_Pi in the cytosol. Leave R RXNQT-4142 c, encoded by Leave_GN7V-62723 or Leave_GN7V-47104 or Leave_GN7V-55181 or Leave_GN7V-60803 or Leave_GN7V-41122.
- Leave_L-Galactopyranose + Leave_NAD → Leave_CPD-330 + Leave_NADH + Leave_PROTON in the cytosol. Leave R RXN-1884 c, encoded by Leave_GN7V-55812 or Leave_GN7V-60351.
- Leave_ATP + Leave_DCMP ⇌ Leave_ADP + Leave_DCDP in the cytosol. Leave R RXN-7913 c, encoded by Leave_GN7V-54701 or Leave_GN7V-57850.
- 0.25 Leave_ATP + 0.25 Root_ATP + 0.75 Root_PROTON → 0.25 Leave_ADP + 1.25 Leave_PROTON + 0.25 Leave_Pi + 0.25 Root_ADP + 0.25 Root_Pi in the cytosol. TRS_PROTON, no gene assigned.
- Root_DADP + Root_Ox-Thioredoxin + Root_WATER ⇌ Root_ADP + Root_Red-Thioredoxin in the cytosol. Root R ADPREDUCT-RXN c, no gene assigned.
- Root_ATP + Root_CDP ⇌ Root_ADP + Root_CTP in the cytosol. Root R CDPKIN-RXN c, encoded by Root_GN7V-52215 or Root_GN7V-45814 or Root_GN7V-63860 or Root_GN7V-56959.
- Root_4-P-PANTOTHENATE + Root_CTP + Root_CYS → Root_CMP + Root_PPI + Root_PROTON + Root_R-4-PHOSPHOPANTOTHENOYL-L-CYSTEINE in the cytosol. Root R P-PANTOCYSLIG-RXN c, encoded by Root_GN7V-48857 or Root_GN7V-62868.
- Root_FRUCTOSE-6P + Root_PPI ⇌ Root_FRUCTOSE-16-DIPHOSPHATE + Root_PROTON + Root_Pi in the cytosol. Root R 2.7.1.90-RXN c, encoded by Root_GN7V-41729 or Root_GN7V-42592 or Root_GN7V-43959 or Root_GN7V-44369 or Root_GN7V-51164 or Root_GN7V-52282 or Root_GN7V-52417 or Root_GN7V-52437 or Root_GN7V-54647 or Root_GN7V-55758 or Root_GN7V-55937 or Root_GN7V-63268.
- Root_GDP-4-DEHYDRO-6-DEOXY-D-MANNOSE + Root_NADPH + Root_PROTON → Root_CPD-13118 + Root_NADP in the cytosol. Root R 1.1.1.271-RXN c, encoded by Root_GN7V-59843 or Root_GN7V-61539.
- Root_GAP + Root_NADP + Root_WATER → Root_G3P + Root_NADPH + 2 Root_PROTON in the cytosol. Root R 1.2.1.9-RXN c, encoded by Root_GN7V-40845 or Root_GN7V-59457 or Root_GN7V-59982.
- Root_G3P + Root_WATER → Root_GLYCERATE + Root_Pi in the cytosol. Root R 3-PHOSPHOGLYCERATE-PHOSPHATASE-RXN c, encoded by Root_GN7V-42958.
- 0.25 Leave_ATP + 0.25 Root_ATP + 0.75 Root_Pi → 0.25 Leave_ADP + 0.25 Leave_PROTON + 1.25 Leave_Pi + 0.25 Root_ADP + 0.25 Root_PROTON in the cytosol. TRS_Pi, no gene assigned.
- Root_3-HYDROXY-3-METHYL-GLUTARYL-COA + 2 Root_NADPH + 2 Root_PROTON → Root_CO-A + Root_MEVALONATE + 2 Root_NADP in the cytosol. Root R 1.1.1.34-RXN c, encoded by Root_GN7V-40990 or Root_GN7V-42086 or Root_GN7V-42849 or Root_GN7V-46487 or Root_GN7V-48396 or Root_GN7V-55421 or Root_GN7V-56510 or Root_GN7V-57328.
- Root_ATP + Root_CO-A + Root_COUMARATE → Root_AMP + Root_P-COUMAROYL-COA + Root_PPI in the cytosol. Root R 4-COUMARATE--COA-LIGASE-RXN c, encoded by Root_GN7V-64294 or Root_GN7V-64041 or Root_GN7V-55874 or Root_GN7V-56289 or Root_GN7V-44532 or Root_GN7V-62463 or Root_GN7V-42736 or Root_GN7V-47330 or Root_GN7V-44586 or Root_GN7V-54983 or Root_GN7V-47573 or Root_GN7V-46125 or Root_GN7V-52216 or Root_GN7V-50622 or Root_GN7V-55463 or Root_GN7V-50616 or Root_GN7V-50615 or Root_GN7V-62128 or Root_GN7V-42917 or Root_GN7V-42246 or Root_GN7V-41835 or Root_GN7V-53578 or Root_GN7V-53269 or Root_GN7V-59036 or Root_GN7V-54556 or Root_GN7V-64859.
- Root_GLC-1-P + Root_PROTON + Root_UTP ⇌ Root_CPD-12575 + Root_PPI in the cytosol. Root R GLUC1PURIDYLTRANS-RXN c, encoded by Root_GN7V-64723 or Root_GN7V-65436 or Root_GN7V-65589 or Root_GN7V-65596 or Root_GN7V-66439 or Root_GN7V-40817 or Root_GN7V-45228 or Root_GN7V-45456 or Root_GN7V-47282 or Root_GN7V-49374 or Root_GN7V-50179 or Root_GN7V-58655 or Root_GN7V-58921 or Root_GN7V-61156.
- Root_IMP + Root_PPI → Root_HYPOXANTHINE + Root_PRPP in the cytosol. Root R HYPOXANPRIBOSYLTRAN-RXN c, encoded by Root_GN7V-46076 or Root_GN7V-51207.
- Root_HYPOXANTHINE + Root_NAD + Root_WATER → Root_NADH + Root_PROTON + Root_XANTHINE in the cytosol. Root R RXN-7682 c, encoded by Root_GN7V-50741 or Root_GN7V-55842.
- Root_METHYLENE-THF + Root_NADH + Root_PROTON → Root_5-METHYL-THF + Root_NAD in the cytosol. Root R 1.5.1.20-RXN c, encoded by Root_GN7V-52161 or Root_GN7V-63761.
- Root_MANNITOL + Root_NAD → Root_CPD-15373 + Root_NADH + Root_PROTON in the cytosol. Root R 1.1.1.255-RXN c, no gene assigned.
- Root_GAP + Root_NAD + Root_Pi ⇌ Root_DPG + Root_NADH + Root_PROTON in the cytosol. Root R GAPOXNPHOSPHN-RXN c, encoded by Root_GN7V-46171 or Root_GN7V-44444 or Root_GN7V-54075 or Root_GN7V-57445 or Root_GN7V-53553 or Root_GN7V-66521 or Root_GN7V-45370 or Root_GN7V-47655 or Root_GN7V-49632 or Root_GN7V-51082 or Root_GN7V-51273 or Root_GN7V-56340 or Root_GN7V-58526 or Root_GN7V-58711 or Root_GN7V-59014 or Root_GN7V-60975.
- Root L-DELTA1-PYRROLINE 5-CARBOXYLATE + Root_NADH + 2 Root_PROTON → Root_NAD + Root_PRO in the cytosol. Root R PYRROLINECARBREDUCT-RXN-NAD c, encoded by Root_GN7V-47126 or Root_GN7V-56268.
- Root_ATP + Root_PRO-tRNAs + Root_PROTON + Root_PRO → Root_AMP + Root_Charged-PRO-tRNAs + Root_PPI in the cytosol. Root R PROLINE--TRNA-LIGASE-RXN c, encoded by Root_GN7V-65681 or Root_GN7V-66667 or Root_GN7V-66917 or Root_GN7V-40866 or Root_GN7V-42689 or Root_GN7V-48222 or Root_GN7V-48878 or Root_GN7V-62121.
- Root_PPI + Root_WATER → Root_PROTON + 2 Root_Pi in the cytosol. Root R INORGPYROPHOSPHAT-RXN c, encoded by Root_GN7V-46444 or Root_GN7V-49466 or Root_GN7V-46090 or Root_GN7V-64113 or Root_GN7V-62885 or Root_GN7V-45335 or Root_GN7V-56475 or Root_GN7V-59272 or Root_GN7V-47792 or Root_GN7V-47565 or Root_GN7V-47076 or Root_GN7V-53102 or Root_GN7V-53619 or Root_GN7V-65081 or Root_GN7V-65632 or Root_GN7V-66359 or Root_GN7V-41666 or Root_GN7V-42119 or Root_GN7V-43763 or Root_GN7V-45923 or Root_GN7V-49114 or Root_GN7V-49735 or Root_GN7V-50412 or Root_GN7V-51924 or Root_GN7V-52041 or Root_GN7V-52653 or Root_GN7V-52861 or Root_GN7V-54500 or Root_GN7V-55259 or Root_GN7V-55782 or Root_GN7V-56148 or Root_GN7V-56190 or Root_GN7V-56434 or Root_GN7V-58080 or Root_GN7V-59401 or Root_GN7V-59535 or Root_GN7V-60217 or Root_GN7V-60448 or Root_GN7V-60665 or Root_GN7V-61407 or Root_GN7V-63272 or Root_GN7V-64459.
- Root_4-COUMAROYLQUINATE + Root_NADPH + Root_OXYGEN-MOLECULE + Root_PROTON → Root_CAFFEOYLQUINATE + Root_NADP + Root_WATER in the cytosol. Root R 1.14.13.36-RXN c, encoded by Root_GN7V-41511.
- Root_CAFFEOYLQUINATE + Root_CO-A → Root_CAFFEOYL-COA + Root_QUINATE in the cytosol. Root R RXN-2622 c, encoded by Root_GN7V-64351 or Root_GN7V-53575 or Root_GN7V-64695 or Root_GN7V-65366 or Root_GN7V-65445 or Root_GN7V-65910.
- Root_CAFFEOYL-COA + Root_S-ADENOSYLMETHIONINE → Root_ADENOSYL-HOMO-CYS + Root_FERULOYL-COA + Root_PROTON in the cytosol. Root R CAFFEOYL-COA-O-METHYLTRANSFERASE-RXN c, encoded by Root_GN7V-62489 or Root_GN7V-66006 or Root_GN7V-43417 or Root_GN7V-44088 or Root_GN7V-49716 or Root_GN7V-55094 or Root_GN7V-55471 or Root_GN7V-56146 or Root_GN7V-56670 or Root_GN7V-58831 or Root_GN7V-60969 or Root_GN7V-61761 or Root_GN7V-62361 or Root_GN7V-63765.